SRR9274671.asm1 (Gibbons-Lab/2021_microbiome_course_data): Xenobiotic tolerance
Organism: an organism or community that the file does not name
10 reactions and 1 gene.
The model file names no subsystems; reactions are grouped by the subsystem or pathway that their identifiers have in BiGG, VMH, KEGG or MetaCyc, so a group may be only a fragment of its pathway.

1. TNT nitroreductase 4 Hydroxylamino 2 6 dinitrotoluene
   H+ + 2 NADPH + 2 4 6 Trinitrotoluene => 4 Hydroxylamino 2 6 dinitrotoluene + H2O + 2 NADP+  (cytosol)
   Genes: k141_13_53

2. 2 4 6 dinitrotoluene meisenheimer dihydrideTNT derived hydroxylamines condensation
   4 Hydroxylamino 2 6 dinitrotoluene + 2 4 6 trinitrotoluene Meisenheimer dihydride complex => N N bis 3 5 dinitrotolyl amine + H2O + Nitrite  (cytosol)
   Genes: none (spontaneous)

3. N N bis 3 5 dinitrotolyl  amine extrusion pump
   N N bis 3 5 dinitrotolyl amine [cytosol] + H+ [periplasm] => N N bis 3 5 dinitrotolyl amine [extracellular space] + H+ [cytosol]

4. TNT nitroreductase 4 Hydroxylamino 2 6 dinitrotoluene
   H+ + 2 NADH + 2 4 6 Trinitrotoluene => 4 Hydroxylamino 2 6 dinitrotoluene + H2O + 2 NAD+  (cytosol)
   Genes: k141_13_53

5. TNT nitroreductase 2 Hydroxylamino 4 6 dinitrotoluene
   H+ + 2 NADPH + 2 4 6 Trinitrotoluene => 2 Hydroxylamino 4 6 dinitrotoluene + H2O + 2 NADP+  (cytosol)
   Genes: k141_13_53

6. 2 4 6 dinitrotoluene meisenheimer dihydrideTNT derived hydroxylamines condensation
   2 Hydroxylamino 4 6 dinitrotoluene + 2 4 6 trinitrotoluene Meisenheimer dihydride complex => N 2 methyl 3 5 dinitrophenyl 4 methyl 3 5 dinitroaniline + H2O + Nitrite  (cytosol)
   Genes: none (spontaneous)

7. N  2 methyl 3 5 dinitrophenyl  4 methyl 3 5 dinitroaniline extrusion pump
   N 2 methyl 3 5 dinitrophenyl 4 methyl 3 5 dinitroaniline [cytosol] + H+ [periplasm] => N 2 methyl 3 5 dinitrophenyl 4 methyl 3 5 dinitroaniline [extracellular space] + H+ [cytosol]

8. TNT nitroreductase 2 Hydroxylamino 4 6 dinitrotoluene
   H+ + 2 NADH + 2 4 6 Trinitrotoluene => 2 Hydroxylamino 4 6 dinitrotoluene + H2O + 2 NAD+  (cytosol)
   Genes: k141_13_53

9. TNT nitroreductase Meisenheimer monohydride complex forming
   H+ + NADPH + 2 2 4 6 Trinitrotoluene => NADP+ + 2 2 4 6 Trinitrotoluene Meisenheimer monohydride complex  (cytosol)

10. TNT nitroreductase Meisenheimer dihydride complex forming
   H+ + NADPH + 2 2 4 6 Trinitrotoluene Meisenheimer monohydride complex => NADP+ + 2 2 4 6 trinitrotoluene Meisenheimer dihydride complex  (cytosol)